One subsystem of output_orthofinder_from_UTI89 (PaulineGHG/aucomana), a genome-scale metabolic model of an organism or community that the file does not name: 4 reactions and 4 genes.

reaction | equation | compartment | EC | gene rule | PMID
NADP-specific glutamate dehydrogenase | NAD(P)+ + H2O + L-glutamate <-> NAD(P)H + 2-oxoglutarate + ammonium + H+ | cytosol | - | ECIAI1_1822 | -
Ornithine--oxo-glutarate aminotransferase | L-ornithine + 2-oxoglutarate <-> L-glutamate + L-glutamate-5-semialdehyde | cytosol | - | ECIAI1_3220 | -
glutamate 5-kinase | L-glutamate + ATP -> γ-L-glutamyl 5-phosphate + ADP | cytosol | - | ECIAI1_0281 | -
gamma-glutamyl phosphate reductase | γ-L-glutamyl 5-phosphate + NADPH + H+ -> NADP+ + L-glutamate-5-semialdehyde + phosphate | cytosol | - | ECIAI1_0282 | -

Genes: ECIAI1_1822, ECIAI1_0281, ECIAI1_0282, ECIAI1_3220

Subsystem: L-ornithine biosynthesis II